One subsystem of Shewanella_SEED_model (YongNie-PKU/GSMM-models), a genome-scale metabolic model of an organism or community that the file does not name: 6 reactions and 12 genes.
The model file names no subsystems; reactions are grouped by the subsystem or pathway that their identifiers have in BiGG, VMH, KEGG or MetaCyc, so a group may be only a fragment of its pathway.

reaction | equation | compartment | EC | gene rule | PMID
(S)-3-Hydroxybutanoyl-CoA:NAD+ oxidoreductase | NAD + (S)-3-Hydroxybutyryl-CoA <-> NADH + H+ + Acetoacetyl-CoA | cytosol_0 | 1.1.1.211, 1.1.1.35 | ((AAN53108.1 or AAN56095.2) and unknown gene) or (AAN53108.1 or AAN56095.2) | -
Acetyl-CoA:acetyl-CoA C-acetyltransferase | 2 Acetyl-CoA <-> CoA + Acetoacetyl-CoA | cytosol_0 | 2.3.1.9 | AAN54732.1 or (AAN56096.1 or AAN53107.1) | -
primary_alcohol:NAD+ oxidoreductase | NAD + 1-Alcohol <-> NADH + H+ + RCHO | cytosol_0 | 1.1.1.1, 1.1.1.71 | AAN55508.1 or AAN54551.1 or AAN55183.1 or AAN53079.1 | -
(S)-3-Hydroxybutanoyl-CoA 3-epimerase | (S)-3-Hydroxybutyryl-CoA <-> (R)-3-Hydroxybutanoyl-CoA | cytosol_0 | 5.1.2.3 | (AAN53108.1 or AAN56095.2) or (AAN53108.1 or AAN56095.2) | -
(S)-3-Hydroxybutanoyl-CoA hydro-lyase | (S)-3-Hydroxybutyryl-CoA <-> H2O + Crotonyl-CoA | cytosol_0 | 4.2.1.-, 4.2.1.17, 4.2.1.55 | AAN56095.2 or AAN53652.1 or AAN56883.1 or AAN53108.1 | -
Butanoyl-CoA:oxygen 2-oxidoreductase | Crotonyl-CoA + FADH2 -> FAD + H+ + Butyryl-CoA | cytosol_0 | 1.3.3.6, 1.3.8.1, 1.3.99.- | AAN54949.1 | -

Subsystem: Fatty Acid Degradation